Cysteine and methionine metabolism in Pseudomonas aeruginosa
Subsystem of Pseudomonas_aeruginosa_F23197_SEED_model (liaochen1988/Source_code_for_Pseudomonas_Metabolomics_Paper), a genome-scale metabolic model of Pseudomonas aeruginosa. It holds 21 reactions and 32 genes.
The model file names no subsystems; reactions are grouped by the subsystem or pathway that their identifiers have in BiGG, VMH, KEGG or MetaCyc, so a group may be only a fragment of its pathway.

- Acetyl-CoA + L-Serine → CoA + O-Acetyl-L-serine in the cytosol_0. acetyl CoA L serine O acetyltransferase (EC 2.3.1.30), encoded by fig|287.6611.peg.1192 or fig|287.6611.peg.3091.
- H2S + O-Acetyl-L-serine → Acetate + L-Cysteine in the cytosol_0. O3 acetyl L serine hydrogen sulfide 2 amino 2 carboxyethyltransferase (EC 2.5.1.47, 2.5.1.65), encoded by (fig|287.6611.peg.3092 or fig|287.6611.peg.2405) or fig|287.6611.peg.4333.
- H2O + L-Cysteine → NH3 + Pyruvate + H+ + H2S in the cytosol_0. L Cysteine hydrogen sulfide lyase deaminating pyruvate forming (EC 4.1.99.1, 4.4.1.1, 4.4.1.28), encoded by fig|287.6611.peg.427.
- Sulfite + Mercaptopyruvate ⇌ Pyruvate + H2S2O3 in the cytosol_0. 3-Mercaptopyruvate:cyanide sulfurtransferase (EC 2.8.1.2), encoded by fig|287.6611.peg.534.
- 3-Sulfolactate ⇌ Pyruvate + Sulfite in the cytosol_0. 3-sulfolactate bisulfite-lyase (EC 4.4.1.24), encoded by fig|287.6611.peg.4587 or fig|287.6611.peg.1500 or fig|287.6611.peg.5622.
- H2S2O3 + O-Acetyl-L-homoserine + trdrd → Acetate + H+ + Sulfite + Homocysteine + trdox in the cytosol_0. O acetyl L homoserine acetate lyase L homocysteine forming, encoded by fig|287.6611.peg.1907 or fig|287.6611.peg.3663 or fig|287.6611.peg.5535.
- Homocysteine + 5-Methyltetrahydropteroyltri-L-glutamate ⇌ L-Methionine + Tetrahydropteroyltri-L-glutamate in the cytosol_0. 5 Methyltetrahydropteroyltri L glutamate L homocysteine S methyltransferase (EC 2.1.1.14), encoded by fig|287.6611.peg.3274.
- H2O + ATP + L-Methionine → Phosphate + PPi + S-Adenosyl-L-methionine + H+ in the cytosol_0. ATP L methionine S adenosyltransferase (EC 2.5.1.6), encoded by fig|287.6611.peg.584.
- S-Adenosyl-L-methionine + H+ → CO2 + S-Adenosylmethioninamine in the cytosol_0. S adenosyl L methionine carboxy lyase 5 deoxy 5 adenosyl3 aminopropylmethylsulfonium forming (EC 4.1.1.50), encoded by fig|287.6611.peg.679 or fig|287.6611.peg.5269.
- Putrescine + S-Adenosylmethioninamine → H+ + 5-Methylthioadenosine + Spermidine in the cytosol_0. S-Adenosylmethioninamine:putrescine 3-aminopropyltransferase (EC 2.5.1.16), encoded by fig|287.6611.peg.5270 or fig|287.6611.peg.3535.
- L-Glutamate + 4-methylthio 2-oxobutyrate ⇌ 2-Oxoglutarate + L-Methionine in the cytosol_0. 2-keto-4-methylthiobutyrate transamination (EC 2.6.1.5, 2.6.1.57), encoded by fig|287.6611.peg.1210.
- Homocysteine + 5-Methyltetrahydrofolate ⇌ L-Methionine + Tetrahydrofolate in the cytosol_0. 5-Methyltetrahydrofolate:L-homocysteine S-methyltransferase (EC 2.1.1.13), encoded by fig|287.6611.peg.3367.
- H2O + S-Adenosyl-homocysteine ⇌ Homocysteine + Adenosine in the cytosol_0. S-Adenosyl-L-homocysteine hydrolase (EC 3.3.1.1), encoded by fig|287.6611.peg.460 or (fig|287.6611.peg.1949 or fig|287.6611.peg.3546 or fig|287.6611.peg.1161).
- H2S + O-Succinyl-L-homoserine → Succinate + Homocysteine in the cytosol_0. O4 succinyl L homoserine hydrogen sulfide S 3 amino 3 carboxypropyltransferase (EC 2.5.1.-, 2.5.1.48), encoded by fig|287.6611.peg.5535 or fig|287.6611.peg.1907.
- H2S + O-Acetyl-L-homoserine → Acetate + Homocysteine in the cytosol_0. O acetyl L homoserine hydrogen sulfide S 3 amino 3 carboxypropyltransferase (EC 2.5.1.49, 4.2.99.10), encoded by fig|287.6611.peg.3663 or fig|287.6611.peg.1907 or fig|287.6611.peg.5535.
- methylthioribulose-1-phosphate → H2O + 2,3-diketo5-methylthio-1-phosphopentane in the cytosol_0. S-Methyl-5-thio-D-ribulose-1-phosphate hydro-lyase (EC 4.2.1.109), encoded by fig|287.6611.peg.3540.
- 2,3-diketo5-methylthio-1-phosphopentane ⇌ 2-Hydroxy-3-keto-5-methylthiopentenyl-1-phosphate in the cytosol_0. 2 3 diketo 5 methylthiopentyl 1 phosphate keto enol isomerase (EC 3.1.3.77, 5.3.2.5), encoded by fig|287.6611.peg.3538.
- H2O + 2-Hydroxy-3-keto-5-methylthiopentenyl-1-phosphate → Phosphate + 1,2-dihydroxy-3-keto-5-methylthiopentene in the cytosol_0. 2 hydroxy 5 methylthio 3 oxopent 1 enyl phosphate phosphohydrolase (EC 3.1.3.77, 3.1.3.87), encoded by fig|287.6611.peg.3538.
- O2 + 1,2-dihydroxy-3-keto-5-methylthiopentene → Formate + 2 H+ + 4-methylthio 2-oxobutyrate in the cytosol_0. 1 2 dihydroxy 5 methylthiopent 1 en 3 one oxygen oxidoreductase formate forming (EC 1.13.11.54), encoded by fig|287.6611.peg.3539.
- Acetyl-CoA + L-Homoserine → CoA + O-Acetyl-L-homoserine in the cytosol_0. Acetyl-CoA:L-homoserine O-acetyltransferase (EC 2.3.1.31), encoded by fig|287.6611.peg.416 or fig|287.6611.peg.4757.
- NAD + 3-Mercaptolactate ⇌ NADH + H+ + Mercaptopyruvate in the cytosol_0. 3-Mercaptolactate:NAD+ oxidoreductase (EC 1.1.1.27), encoded by fig|287.6611.peg.2764 or fig|287.6611.peg.5267.